1639.993 (emmamglass/PATHGENN): Tryptophan metabolism
Organism: Listeria monocytogenes
4 reactions and 8 genes.
The model file names no subsystems; reactions are grouped by the subsystem or pathway that their identifiers have in BiGG, VMH, KEGG or MetaCyc, so a group may be only a fragment of its pathway.
Gene identifiers with a prefix, such as fbt:D770_25305, appear to be sequence matches in KEGG and can belong to other species.

1. Indole Acetamide Hydrolase (rxn38702_c), EC 3.5.1.4
   Indole-3-acetamide + H2O -> Indoleacetate + NH3  (cytosol)
   Genes: fbt:D770_25305 or lmt:LMRG_02147 or lagg:B0E33_10030 or lmo:lmo0849 or vei:Veis_0353

2. Acetyl-CoA:aralkylamine N-acetyltransferase (rxn02084_c), EC 2.3.1.87
   Serotonin + Acetyl-CoA -> N-Acetylserotonin + CoA + H+  (cytosol)
   Genes: daf:Desaf_0496

3. Hydorogen-peroxide:hydrogen-peroxide oxidoreductase (rxn11962_c), EC 1.11.1.21, 1.11.1.6
   2 3-Hydroxyanthranilate + 4 O2 -> 2 O2- + Cinnavalininate + 2 H2O2 + 2 H+  (cytosol)
   Genes: rsa:RSal33209_0845 or lmt:LMRG_01912

4. Indole:oxygen 2,3-oxidoreductase (decyclizing) (rxn01680_c), EC 1.13.11.17
   O2 + indol -> 2-Formylaminobenzaldehyde  (cytosol)